One subsystem of AGORA2 Salmonella enterica subsp enterica serovar Infantis str SARB27, a genome-scale metabolic model of Salmonella enterica subsp enterica serovar Infantis str SARB27, version 2.01: 17 reactions and 21 genes.

- Water + 1-phosphatidyl-1D-myo-inositol 3,4-bisphosphate(5-) -> 1-phosphatidyl-1D-myo-inositol 3-phosphate(3-) + hydrogenphosphate in the cytosol. 1-Phosphatidyl-1D-Myo-Inositol-3, 4-Bisphosphate 4-Phosphohydrolase (EC 3.1.3.66), encoded by SEENIN0B_RS27665.
- Water + 1-phosphatidyl-1D-myo-inositol 3,4-bisphosphate(5-) -> 1-phosphatidyl-1D-myo-inositol 4-phosphate(3-) + hydrogenphosphate in the cytosol. Phosphatidylinositol-3, 4, 5-Trisphosphate 3-Phosphatase (EC 3.1.3.67), encoded by WP_000106847.1.
- ATP + 1-phosphatidyl-1D-myo-inositol 4-phosphate(3-) <-> ADP + proton + phosphatidylinositol 4,5-bisphosphate in the cytosol. ATP:1-phosphatidyl-1D-myo-inositol-4-phosphate 5-phosphotransferase, encoded by WP_000983570.1 or WP_000818621.1.
- Water + 1-phosphatidyl-1D-myo-inositol 3,4,5-trisphosphate(7-) <-> phosphatidylinositol 4,5-bisphosphate + hydrogenphosphate in the cytosol. Phosphatidylinositol-3,4,5-trisphosphate 3-phosphohydrolase, encoded by WP_000948797.1.
- Water + 1D-myo-Inositol 1,3-bisphosphate -> 1D-myo-inositol 1-phosphate(2-) + hydrogenphosphate in the cytosol. Inositol-1, 3-Bisphosphate 3-Phosphatase (EC 3.1.3.64), encoded by WP_000106847.1.
- Water + 1D-myo-inositol 1-phosphate(2-) -> myo-inositol + hydrogenphosphate in the cytosol. Myo-Inositol 1-Phosphatase (EC 3.1.3.25), encoded by SEENIN0B_RS18915.
- myo-inositol + Nicotinamide adenine dinucleotide -> 2-Inosose + proton + Nicotinamide adenine dinucleotide - reduced in the cytosol. inositol 2 dehydrogenase (EC 1.1.1.18), encoded by WP_000172704.1 or WP_000736098.1.
- 2-Inosose -> D-2,3-Diketo 4-deoxy-epi-inositol + Water in the cytosol. 2-Inosose dehydratase (EC 4.2.1.44), encoded by SEENIN0B_RS27765.
- D-2,3-Diketo 4-deoxy-epi-inositol + Water -> 2-deoxy-5-keto-D-gluconic acid + proton in the cytosol. D-2,3-Diketo 4-deoxy-epi-inositol dehydratase (EC 3.7.1), encoded by SEENIN0B_RS27800.
- 5-Deoxy glucuronic acid <-> 2-deoxy-5-keto-D-gluconic acid in the cytosol. 5-deoxy-glucuronate isomerase (EC 5.3.1.-) (EC 5.3.1.30), encoded by WP_000002010.1 or SEENIN0B_RS27750.
- ATP + 2-deoxy-5-keto-D-gluconic acid -> ADP + 6-phosphonato-5-dehydro-2-deoxy-D-gluconate(3-) + proton in the cytosol. 2-Deoxy-5-Keto-D-gluconate kinase (EC 2.7.1.92), encoded by SEENIN0B_RS27790 and (SEENIN0B_RS27750 or WP_000002010.1).
- D-2,3-Diketo 4-deoxy-epi-inositol + Water -> 5-Deoxy glucuronic acid + proton in the cytosol. D-2,3-Dikety 4-deoxy-epi-inisitol dehydratase (EC 3.7.1.22), encoded by SEENIN0B_RS27800 or (WP_001662659.1 or SEENIN0B_RS16420).
- ATP + 1D-myo-inositol 1,4,5-trisphosphate(6-) -> ADP + proton + 1D-myo-inositol 1,3,4,5-tetrakisphosphate(8-) in the cytosol. Inositol-1, 4, 5-Trisphosphate 3-Kinase, encoded by WP_000561683.1 or SEENIN0B_RS11395.
- Water + 1D-myo-Inositol 3,4-bisphosphate -> 1D-myo-inositol 3-phosphate(2-) + hydrogenphosphate in the cytosol. Inositol-3, 4-Bisphosphate 4-Phosphatase (EC 3.1.3.66), encoded by SEENIN0B_RS27665.
- Water + 1D-myo-inositol 3-phosphate(2-) -> myo-inositol + hydrogenphosphate in the cytosol. Myo-Inositol 3-Phosphatase (EC 3.1.3.25), encoded by SEENIN0B_RS18915.
- Water + 1D-myo-inositol 4-phosphate(2-) -> myo-inositol + hydrogenphosphate in the cytosol. Myo-Inositol 4-Phosphatase (EC 3.1.3.25), encoded by SEENIN0B_RS18915.
- Water + myo-inositol hexakisphosphate(12-) <-> myo-inositol 1,3,4,5,6-pentakisphosphate(10-) + hydrogenphosphate in the cytosol. myo-Inositol-hexakisphosphate 6-phosphohydrolase, encoded by SEENIN0B_RS28665 or SEENIN0B_RS17250 or WP_001132983.1 or SEENIN0B_RS30280.

Genes: SEENIN0B_RS27765, WP_000002010.1, SEENIN0B_RS27750, SEENIN0B_RS27790, SEENIN0B_RS27800, WP_001662659.1, SEENIN0B_RS16420, SEENIN0B_RS27665, WP_000106847.1, WP_000172704.1, WP_000736098.1, WP_000561683.1, SEENIN0B_RS11395, SEENIN0B_RS18915, SEENIN0B_RS28665, SEENIN0B_RS17250, WP_001132983.1, SEENIN0B_RS30280, WP_000948797.1, WP_000983570.1, WP_000818621.1

Subsystem: Inositol phosphate metabolism